# Biosynthesis of secondary metabolites - Granulibacter bethesdensis CGDNIH1 (part 1 of 2)
KEGG pathway gbe01110
Organism: Granulibacter bethesdensis CGDNIH1 (Prokaryotes > Bacteria > Alphaproteobacteria > Granulibacter)
The steps and any description are KEGG's general ones. This genome's genes are matched to them by orthology.
Class: Pathway map

## Valine/isoleucine biosynthesis, pyruvate => valine / 2-oxobutanoate => isoleucine (module M00019, complete in this genome)
Step 1: Pyruvate <=> (S)-2-Acetolactate. (S)-2-Acetolactate + CO2 <=> 2 Pyruvate (R00226, EC 2.2.1.6). Catalysed by acetolactate synthase I/II/III large subunit: GbCGDNIH1_1481; acetolactate synthase I/III small subunit: GbCGDNIH1_1480.
Step 2: (S)-2-Acetolactate <=> 3-Hydroxy-3-methyl-2-oxobutanoic acid (R05071, EC 1.1.1.86). Catalysed by ketol-acid reductoisomerase: GbCGDNIH1_1478.
Step 3: 3-Hydroxy-3-methyl-2-oxobutanoic acid <=> (R)-2,3-Dihydroxy-3-methylbutanoate. (R)-2,3-Dihydroxy-3-methylbutanoate + NADP+ <=> 3-Hydroxy-3-methyl-2-oxobutanoic acid + NADPH + H+ (R04440, EC 1.1.1.86). Catalysed by ketol-acid reductoisomerase: GbCGDNIH1_1478.
- Alternative to steps 2-3: (S)-2-Acetolactate => (R)-2,3-Dihydroxy-3-methylbutanoate. (R)-2,3-Dihydroxy-3-methylbutanoate + NADP+ <=> (S)-2-Acetolactate + NADPH + H+ (R04439, EC 1.1.1.86). Catalysed by ketol-acid reductoisomerase: GbCGDNIH1_1478.
Step 4: (R)-2,3-Dihydroxy-3-methylbutanoate <=> 3-Methyl-2-oxobutanoic acid. (R)-2,3-Dihydroxy-3-methylbutanoate <=> 3-Methyl-2-oxobutanoic acid + H2O (R04441, EC 4.2.1.9). Catalysed by dihydroxy-acid dehydratase: GbCGDNIH1_1938.
Step 5: 3-Methyl-2-oxobutanoic acid <=> L-Valine. L-Valine + 2-Oxoglutarate <=> 3-Methyl-2-oxobutanoic acid + L-Glutamate (R01214, EC 2.6.1.42). Catalysed by branched-chain amino acid aminotransferase: GbCGDNIH1_0739, GbCGDNIH1_0761.
Step 6: New starting compound: 2-Oxobutanoate <=> (S)-2-Aceto-2-hydroxybutanoate. Pyruvate + 2-Oxobutanoate <=> (S)-2-Aceto-2-hydroxybutanoate + CO2 (R08648, EC 2.2.1.6). Catalysed by acetolactate synthase I/II/III large subunit: GbCGDNIH1_1481; acetolactate synthase I/III small subunit: GbCGDNIH1_1480.
Step 7: (S)-2-Aceto-2-hydroxybutanoate <=> (R)-3-Hydroxy-3-methyl-2-oxopentanoate (R05069, EC 1.1.1.86). Catalysed by ketol-acid reductoisomerase: GbCGDNIH1_1478.
Step 8: (R)-3-Hydroxy-3-methyl-2-oxopentanoate <=> (R)-2,3-Dihydroxy-3-methylpentanoate. (R)-2,3-Dihydroxy-3-methylpentanoate + NADP+ <=> (R)-3-Hydroxy-3-methyl-2-oxopentanoate + NADPH + H+ (R05068, EC 1.1.1.86). Catalysed by ketol-acid reductoisomerase: GbCGDNIH1_1478.
Step 9: (R)-2,3-Dihydroxy-3-methylpentanoate <=> (S)-3-Methyl-2-oxopentanoic acid. (R)-2,3-Dihydroxy-3-methylpentanoate <=> (S)-3-Methyl-2-oxopentanoic acid + H2O (R05070, EC 4.2.1.9). Catalysed by dihydroxy-acid dehydratase: GbCGDNIH1_1938.
Step 10: (S)-3-Methyl-2-oxopentanoic acid <=> L-Isoleucine. L-Isoleucine + 2-Oxoglutarate <=> (S)-3-Methyl-2-oxopentanoic acid + L-Glutamate (R02199, EC 2.6.1.42). Catalysed by branched-chain amino acid aminotransferase: GbCGDNIH1_0739, GbCGDNIH1_0761.

## Histidine biosynthesis, PRPP => histidine (module M00026, complete in this genome)
Step 1: 5-Phospho-alpha-D-ribose 1-diphosphate <=> 1-(5-Phospho-D-ribosyl)-ATP. 1-(5-Phospho-D-ribosyl)-ATP + Diphosphate <=> ATP + 5-Phospho-alpha-D-ribose 1-diphosphate (R01071, EC 2.4.2.17). Catalysed by ATP phosphoribosyltransferase: GbCGDNIH1_1032; ATP phosphoribosyltransferase regulatory subunit: GbCGDNIH1_0846.
Step 2: 1-(5-Phospho-D-ribosyl)-ATP <=> Phosphoribosyl-AMP. 1-(5-Phospho-D-ribosyl)-ATP + H2O <=> Phosphoribosyl-AMP + Diphosphate (R04035, EC 3.6.1.31). Catalysed by phosphoribosyl-ATP pyrophosphohydrolase: GbCGDNIH1_2229.
Step 3: Phosphoribosyl-AMP <=> 5-(5-Phospho-D-ribosylaminoformimino)-1-(5-phosphoribosyl)-imidazole-4-carboxamide. Phosphoribosyl-AMP + H2O <=> 5-(5-Phospho-D-ribosylaminoformimino)-1-(5-phosphoribosyl)-imidazole-4-carboxamide (R04037, EC 3.5.4.19). Catalysed by phosphoribosyl-AMP cyclohydrolase: GbCGDNIH1_0969.
Step 4: 5-(5-Phospho-D-ribosylaminoformimino)-1-(5-phosphoribosyl)-imidazole-4-carboxamide <=> N-(5'-Phospho-D-1'-ribulosylformimino)-5-amino-1-(5''-phospho-D-ribosyl)-4-imidazolecarboxamide (R04640, EC 5.3.1.16). Catalysed by phosphoribosylformimino-5-aminoimidazole carboxamide ribotide isomerase: GbCGDNIH1_0769, GbCGDNIH1_2231.
Step 5: N-(5'-Phospho-D-1'-ribulosylformimino)-5-amino-1-(5''-phospho-D-ribosyl)-4-imidazolecarboxamide <=> D-erythro-1-(Imidazol-4-yl)glycerol 3-phosphate. N-(5'-Phospho-D-1'-ribulosylformimino)-5-amino-1-(5''-phospho-D-ribosyl)-4-imidazolecarboxamide + L-Glutamine <=> D-erythro-1-(Imidazol-4-yl)glycerol 3-phosphate + 1-(5'-Phosphoribosyl)-5-amino-4-imidazolecarboxamide + L-Glutamate (R04558, EC 4.3.2.10). Catalysed by imidazole glycerol-phosphate synthase subunit HisF: GbCGDNIH1_2230; imidazole glycerol-phosphate synthase subunit HisH: GbCGDNIH1_2233.
Step 6: D-erythro-1-(Imidazol-4-yl)glycerol 3-phosphate <=> 3-(Imidazol-4-yl)-2-oxopropyl phosphate. D-erythro-1-(Imidazol-4-yl)glycerol 3-phosphate <=> 3-(Imidazol-4-yl)-2-oxopropyl phosphate + H2O (R03457, EC 4.2.1.19). Catalysed by imidazoleglycerol-phosphate dehydratase: GbCGDNIH1_2235.
Step 7: 3-(Imidazol-4-yl)-2-oxopropyl phosphate <=> L-Histidinol phosphate. L-Histidinol phosphate + 2-Oxoglutarate <=> 3-(Imidazol-4-yl)-2-oxopropyl phosphate + L-Glutamate (R03243, EC 2.6.1.9). Catalysed by histidinol-phosphate aminotransferase: GbCGDNIH1_0140.
Step 8: L-Histidinol phosphate <=> L-Histidinol. L-Histidinol phosphate + H2O <=> L-Histidinol + Orthophosphate (R03013, EC 3.1.3.15). Catalysed by histidinol-phosphatase: GbCGDNIH1_1991.
Step 9: L-Histidinol <=> L-Histidinal. L-Histidinol + NAD+ <=> L-Histidinal + NADH + H+ (R03012, EC 1.1.1.23). Catalysed by histidinol dehydrogenase: GbCGDNIH1_1031.
Step 10: L-Histidinal <=> L-Histidine. L-Histidinal + H2O + NAD+ <=> L-Histidine + NADH + H+ (R01163, EC 1.1.1.23). Catalysed by histidinol dehydrogenase: GbCGDNIH1_1031.

## Shikimate pathway, phosphoenolpyruvate + erythrose-4P => chorismate (module M00022, complete in this genome)
Step 1: Phosphoenolpyruvate + D-Erythrose 4-phosphate <=> 2-Dehydro-3-deoxy-D-arabino-heptonate 7-phosphate. Phosphoenolpyruvate + D-Erythrose 4-phosphate + H2O <=> 2-Dehydro-3-deoxy-D-arabino-heptonate 7-phosphate + Orthophosphate (R01826, EC 2.5.1.54). Catalysed by 3-deoxy-7-phosphoheptulonate synthase: GbCGDNIH1_1420.
Step 2: 2-Dehydro-3-deoxy-D-arabino-heptonate 7-phosphate <=> 3-Dehydroquinate. 2-Dehydro-3-deoxy-D-arabino-heptonate 7-phosphate <=> 3-Dehydroquinate + Orthophosphate (R03083, EC 4.2.3.4). Catalysed by shikimate kinase / 3-dehydroquinate synthase: GbCGDNIH1_0616.
Step 3: 3-Dehydroquinate <=> 3-Dehydroshikimate. 3-Dehydroquinate <=> 3-Dehydroshikimate + H2O (R03084, EC 4.2.1.10). Catalysed by 3-dehydroquinate dehydratase II: GbCGDNIH1_1959.
Step 4: 3-Dehydroshikimate <=> Shikimate. Shikimate + NADP+ <=> 3-Dehydroshikimate + NADPH + H+ (R02413, EC 1.1.1.25). Catalysed by shikimate dehydrogenase: GbCGDNIH1_2144.
Step 5: Shikimate <=> Shikimate 3-phosphate. ATP + Shikimate <=> ADP + Shikimate 3-phosphate (R02412, EC 2.7.1.71). Catalysed by shikimate kinase / 3-dehydroquinate synthase: GbCGDNIH1_0616.
Step 6: Shikimate 3-phosphate <=> 5-O-(1-Carboxyvinyl)-3-phosphoshikimate. Phosphoenolpyruvate + Shikimate 3-phosphate <=> Orthophosphate + 5-O-(1-Carboxyvinyl)-3-phosphoshikimate (R03460, EC 2.5.1.19). Catalysed by 3-phosphoshikimate 1-carboxyvinyltransferase: GbCGDNIH1_2025.
Step 7: 5-O-(1-Carboxyvinyl)-3-phosphoshikimate <=> Chorismate. 5-O-(1-Carboxyvinyl)-3-phosphoshikimate <=> Chorismate + Orthophosphate (R01714, EC 4.2.3.5). Catalysed by chorismate synthase: GbCGDNIH1_0224.

## Tryptophan biosynthesis, chorismate => tryptophan (module M00023, complete in this genome)
Step 1: Chorismate <=> Anthranilate. Chorismate + Ammonia <=> Anthranilate + Pyruvate + H2O (R00985, EC 4.1.3.27). Catalysed by anthranilate synthase component I: GbCGDNIH1_0824; anthranilate synthase component II: GbCGDNIH1_0821. Alternatively: Chorismate + L-Glutamine <=> Anthranilate + Pyruvate + L-Glutamate (R00986, EC 4.1.3.27). Catalysed by anthranilate synthase component I: GbCGDNIH1_0824; anthranilate synthase component II: GbCGDNIH1_0821.
Step 2: Anthranilate <=> N-(5-Phospho-D-ribosyl)anthranilate. N-(5-Phospho-D-ribosyl)anthranilate + Diphosphate <=> Anthranilate + 5-Phospho-alpha-D-ribose 1-diphosphate (R01073, EC 2.4.2.18). Catalysed by anthranilate phosphoribosyltransferase: GbCGDNIH1_0820.
Step 3: N-(5-Phospho-D-ribosyl)anthranilate <=> 1-(2-Carboxyphenylamino)-1-deoxy-D-ribulose 5-phosphate (R03509, EC 5.3.1.24). Catalysed by phosphoribosylanthranilate isomerase: GbCGDNIH1_2017.
Step 4: 1-(2-Carboxyphenylamino)-1-deoxy-D-ribulose 5-phosphate <=> Indoleglycerol phosphate. 1-(2-Carboxyphenylamino)-1-deoxy-D-ribulose 5-phosphate <=> Indoleglycerol phosphate + CO2 + H2O (R03508, EC 4.1.1.48). Catalysed by indole-3-glycerol phosphate synthase: GbCGDNIH1_0819.
Step 5: Indoleglycerol phosphate <=> L-Tryptophan. L-Serine + Indoleglycerol phosphate <=> L-Tryptophan + D-Glyceraldehyde 3-phosphate + H2O (R02722, EC 4.2.1.20). Catalysed by tryptophan synthase alpha chain: GbCGDNIH1_2014; tryptophan synthase beta chain: GbCGDNIH1_2015.

## Glyoxylate cycle (module M00012, complete in this genome)
Step 1: Acetyl-CoA + Oxaloacetate <=> Citrate. Citrate + CoA <=> Acetyl-CoA + H2O + Oxaloacetate (R00351, EC 2.3.3.1). Catalysed by citrate synthase: GbCGDNIH1_0896.
Step 2: Citrate <=> cis-Aconitate. Citrate <=> cis-Aconitate + H2O (R01325, EC 4.2.1.3). Catalysed by aconitate hydratase: GbCGDNIH1_0404.
Step 3: cis-Aconitate <=> Isocitrate. Isocitrate <=> cis-Aconitate + H2O (R01900, EC 4.2.1.3). Catalysed by aconitate hydratase: GbCGDNIH1_0404.
Step 4: Isocitrate <=> Glyoxylate. Isocitrate <=> Succinate + Glyoxylate (R00479, EC 4.1.3.1). Catalysed by isocitrate/methylisocitrate lyase: GbCGDNIH1_0486.
Step 5: Acetyl-CoA + Glyoxylate <=> (S)-Malate. (S)-Malate + CoA <=> Acetyl-CoA + H2O + Glyoxylate (R00472, EC 2.3.3.9). Catalysed by malate synthase: GbCGDNIH1_2371.
Step 6: (S)-Malate <=> Oxaloacetate. (S)-Malate + NAD+ <=> Oxaloacetate + NADH + H+ (R00342, EC 1.1.1.37). Catalysed by malate dehydrogenase: GbCGDNIH1_2071.

## Threonine biosynthesis, aspartate => homoserine => threonine (module M00018, complete in this genome)
Step 1: L-Aspartate <=> 4-Phospho-L-aspartate. ATP + L-Aspartate <=> ADP + 4-Phospho-L-aspartate (R00480, EC 2.7.2.4). Catalysed by aspartate kinase: GbCGDNIH1_0600.
Step 2: 4-Phospho-L-aspartate <=> L-Aspartate 4-semialdehyde. L-Aspartate 4-semialdehyde + Orthophosphate + NADP+ <=> 4-Phospho-L-aspartate + NADPH + H+ (R02291, EC 1.2.1.11). Catalysed by aspartate-semialdehyde dehydrogenase: GbCGDNIH1_2081.
Step 3: L-Aspartate 4-semialdehyde <=> L-Homoserine. L-Homoserine + NAD+ <=> L-Aspartate 4-semialdehyde + NADH + H+ (R01773, EC 1.1.1.3). Catalysed by homoserine dehydrogenase: GbCGDNIH1_1434. Alternatively: L-Homoserine + NADP+ <=> L-Aspartate 4-semialdehyde + NADPH + H+ (R01775, EC 1.1.1.3). Catalysed by homoserine dehydrogenase: GbCGDNIH1_1434.
Step 4: L-Homoserine <=> O-Phospho-L-homoserine. ATP + L-Homoserine <=> ADP + O-Phospho-L-homoserine (R01771, EC 2.7.1.39). Catalysed by homoserine kinase type II: GbCGDNIH1_1876.
Step 5: O-Phospho-L-homoserine <=> L-Threonine. O-Phospho-L-homoserine + H2O <=> L-Threonine + Orthophosphate (R01466, EC 4.2.3.1). Catalysed by threonine synthase: GbCGDNIH1_2253.

## Trehalose biosynthesis, D-glucose-1P => trehalose (module M00565, complete in this genome)
Step 1: D-Glucose 1-phosphate <=> ADP-glucose. ATP + D-Glucose 1-phosphate <=> Diphosphate + ADP-glucose (R00948, EC 2.7.7.27). Catalysed by glucose-1-phosphate adenylyltransferase: GbCGDNIH1_2340.
Step 2: ADP-glucose <=> Amylose. ADP-glucose + Amylose <=> ADP + Amylose (R02421, EC 2.4.1.21). Catalysed by starch synthase: GbCGDNIH1_2341.
Step 3: Amylose <=> Starch (R02110, EC 2.4.1.18). Catalysed by 1,4-alpha-glucan branching enzyme: GbCGDNIH1_0750.
Step 4: Starch <=> Maltodextrin. Starch + n H2O <=> (n+1) Maltodextrin (R11261, EC 3.2.1.68). Catalysed by isoamylase: GbCGDNIH1_0916, GbCGDNIH1_2172.
Step 5: Maltodextrin <=> 1-alpha-D-[(1->4)-alpha-D-Glucosyl](n-1)-alpha-D-glucopyranoside (R01824, EC 5.4.99.15). Catalysed by (1->4)-alpha-D-glucan 1-alpha-D-glucosylmutase: GbCGDNIH1_0747.
Step 6: 1-alpha-D-[(1->4)-alpha-D-Glucosyl](n-1)-alpha-D-glucopyranoside <=> alpha,alpha-Trehalose. 1-alpha-D-[(1->4)-alpha-D-Glucosyl](n-1)-alpha-D-glucopyranoside + H2O <=> alpha,alpha-Trehalose + Maltodextrin (R11256, EC 3.2.1.141). Catalysed by maltooligosyltrehalose trehalohydrolase: GbCGDNIH1_0749.

## Ornithine-ammonia cycle (module M00978, complete in this genome)
Step 1: Ammonia <=> L-Glutamine. ATP + L-Glutamate + Ammonia <=> ADP + Orthophosphate + L-Glutamine (R00253, EC 6.3.1.2). Catalysed by glutamine synthetase: GbCGDNIH1_0782, GbCGDNIH1_0957, GbCGDNIH1_2110.
Step 2: L-Glutamine <=> Carbamoyl phosphate. 2 ATP + L-Glutamine + HCO3- + H2O <=> 2 ADP + Orthophosphate + L-Glutamate + Carbamoyl phosphate (R00575, EC 6.3.5.5). Catalysed by carbamoyl-phosphate synthase large subunit: GbCGDNIH1_2288; carbamoyl-phosphate synthase small subunit: GbCGDNIH1_2286.
Step 3: Carbamoyl phosphate <=> L-Citrulline. Carbamoyl phosphate + L-Ornithine <=> Orthophosphate + L-Citrulline (R01398, EC 2.1.3.3). Catalysed by ornithine carbamoyltransferase: GbCGDNIH1_2273.
Step 4: L-Citrulline <=> N-(L-Arginino)succinate. ATP + L-Citrulline + L-Aspartate <=> AMP + Diphosphate + N-(L-Arginino)succinate (R01954, EC 6.3.4.5). Catalysed by argininosuccinate synthase: GbCGDNIH1_0263.
Step 5: N-(L-Arginino)succinate <=> L-Arginine. N-(L-Arginino)succinate <=> Fumarate + L-Arginine (R01086, EC 4.3.2.1). Catalysed by argininosuccinate lyase: GbCGDNIH1_0127.
Step 6: L-Arginine <=> CO2 + Ammonia. L-Arginine + 2 H2O <=> L-Ornithine + CO2 + 2 Ammonia (R13308, EC 3.5.3.27). Catalysed by arginine dihydrolase: GbCGDNIH1_1191.

## Leucine biosynthesis, 2-oxoisovalerate => 2-oxoisocaproate (module M00432, complete in this genome)
Step 1: 3-Methyl-2-oxobutanoic acid + Acetyl-CoA <=> alpha-Isopropylmalate. alpha-Isopropylmalate + CoA <=> Acetyl-CoA + 3-Methyl-2-oxobutanoic acid + H2O (R01213, EC 2.3.3.13). Catalysed by 2-isopropylmalate synthase: GbCGDNIH1_1472.
Step 2: alpha-Isopropylmalate <=> (2R,3S)-3-Isopropylmalate. alpha-Isopropylmalate <=> 2-Isopropylmaleate + H2O (R03968, EC 4.2.1.33). Catalysed by 3-isopropylmalate/(R)-2-methylmalate dehydratase large subunit: GbCGDNIH1_1680; 3-isopropylmalate/(R)-2-methylmalate dehydratase small subunit: GbCGDNIH1_1679. Then: (2R,3S)-3-Isopropylmalate <=> 2-Isopropylmaleate + H2O (R04001, EC 4.2.1.33). Catalysed by 3-isopropylmalate/(R)-2-methylmalate dehydratase large subunit: GbCGDNIH1_1680; 3-isopropylmalate/(R)-2-methylmalate dehydratase small subunit: GbCGDNIH1_1679.
Step 3: (2R,3S)-3-Isopropylmalate => 4-Methyl-2-oxopentanoate. (2R,3S)-3-Isopropylmalate + NAD+ <=> (2S)-2-Isopropyl-3-oxosuccinate + NADH + H+ (R04426, EC 1.1.1.85). Catalysed by 3-isopropylmalate dehydrogenase: GbCGDNIH1_1678. Then: 4-Methyl-2-oxopentanoate + CO2 <=> (2S)-2-Isopropyl-3-oxosuccinate (R01652). Non-enzymatic.

## dTDP-L-Rha biosynthesis, Glc-1P => dTDP-L-Rha (module M00793, complete in this genome)
Step 1: D-Glucose 1-phosphate <=> dTDP-glucose. dTTP + D-Glucose 1-phosphate <=> Diphosphate + dTDP-glucose (R02328, EC 2.7.7.24). Catalysed by glucose-1-phosphate thymidylyltransferase: GbCGDNIH1_0103.
Step 2: dTDP-glucose <=> dTDP-4-oxo-6-deoxy-D-glucose. dTDP-glucose <=> dTDP-4-oxo-6-deoxy-D-glucose + H2O (R06513, EC 4.2.1.46). Catalysed by dTDP-glucose 4,6-dehydratase: GbCGDNIH1_0102.
Step 3: dTDP-4-oxo-6-deoxy-D-glucose <=> dTDP-4-dehydro-beta-L-rhamnose (R06514, EC 5.1.3.13). Catalysed by dTDP-4-dehydrorhamnose 3,5-epimerase: GbCGDNIH1_0104.
Step 4: dTDP-4-dehydro-beta-L-rhamnose <=> dTDP-L-rhamnose. dTDP-L-rhamnose + NADP+ <=> dTDP-4-dehydro-beta-L-rhamnose + NADPH + H+ (R02777, EC 1.1.1.133). Catalysed by dTDP-4-dehydrorhamnose reductase: GbCGDNIH1_0105.

## Cysteine biosynthesis, serine => cysteine (module M00021, complete in this genome)
Step 1: L-Serine <=> O-Acetyl-L-serine. L-Serine + Acetyl-CoA <=> O-Acetyl-L-serine + CoA (R00586, EC 2.3.1.30). Catalysed by serine O-acetyltransferase: GbCGDNIH1_2272.
Step 2: O-Acetyl-L-serine + Hydrogen sulfide <=> L-Cysteine. O-Acetyl-L-serine + Hydrogen sulfide <=> L-Cysteine + Acetate (R00897, EC 2.5.1.47). Catalysed by cysteine synthase: GbCGDNIH1_0906, GbCGDNIH1_1397.

## C5 isoprenoid biosynthesis, non-mevalonate pathway (module M00096, partly present)
Step 1: D-Glyceraldehyde 3-phosphate + Pyruvate <=> 1-Deoxy-D-xylulose 5-phosphate. Pyruvate + D-Glyceraldehyde 3-phosphate <=> 1-Deoxy-D-xylulose 5-phosphate + CO2 (R05636, EC 2.2.1.7). Catalysed by 1-deoxy-D-xylulose-5-phosphate synthase: GbCGDNIH1_0221, GbCGDNIH1_2404.
Step 2: 1-Deoxy-D-xylulose 5-phosphate <=> 2-C-Methyl-D-erythritol 4-phosphate. 2-C-Methyl-D-erythritol 4-phosphate + NADP+ <=> 1-Deoxy-D-xylulose 5-phosphate + NADPH + H+ (R05688, EC 1.1.1.267). Catalysed by 1-deoxy-D-xylulose-5-phosphate reductoisomerase: GbCGDNIH1_0938.
Step 3: 2-C-Methyl-D-erythritol 4-phosphate <=> 4-(Cytidine 5'-diphospho)-2-C-methyl-D-erythritol. 2-C-Methyl-D-erythritol 4-phosphate + CTP <=> 4-(Cytidine 5'-diphospho)-2-C-methyl-D-erythritol + Diphosphate (R05633, EC 2.7.7.60). Catalysed by 2-C-methyl-D-erythritol 4-phosphate cytidylyltransferase / 2-C-methyl-D-erythritol 2,4-cyclodiphosphate synthase: GbCGDNIH1_1019.
Step 4: 4-(Cytidine 5'-diphospho)-2-C-methyl-D-erythritol <=> 2-Phospho-4-(cytidine 5'-diphospho)-2-C-methyl-D-erythritol. 4-(Cytidine 5'-diphospho)-2-C-methyl-D-erythritol + ATP <=> 2-Phospho-4-(cytidine 5'-diphospho)-2-C-methyl-D-erythritol + ADP (R05634, EC 2.7.1.148). Catalysed by 4-diphosphocytidyl-2-C-methyl-D-erythritol kinase: GbCGDNIH1_1848.
Step 5: 2-Phospho-4-(cytidine 5'-diphospho)-2-C-methyl-D-erythritol <=> 2-C-Methyl-D-erythritol 2,4-cyclodiphosphate. 2-Phospho-4-(cytidine 5'-diphospho)-2-C-methyl-D-erythritol <=> 2-C-Methyl-D-erythritol 2,4-cyclodiphosphate + CMP (R05637, EC 4.6.1.12). Catalysed by 2-C-methyl-D-erythritol 4-phosphate cytidylyltransferase / 2-C-methyl-D-erythritol 2,4-cyclodiphosphate synthase: GbCGDNIH1_1019.
Step 6: 2-C-Methyl-D-erythritol 2,4-cyclodiphosphate <=> 1-Hydroxy-2-methyl-2-butenyl 4-diphosphate. 2-C-Methyl-D-erythritol 2,4-cyclodiphosphate + 2 Reduced ferredoxin <=> 1-Hydroxy-2-methyl-2-butenyl 4-diphosphate + H2O + 2 Oxidized ferredoxin (R08689, EC 1.17.7.1). Catalysed by (E)-4-hydroxy-3-methylbut-2-enyl-diphosphate synthase: GbCGDNIH1_0604. Alternatively: 1-Hydroxy-2-methyl-2-butenyl 4-diphosphate + H2O + Oxidized flavodoxin <=> 2-C-Methyl-D-erythritol 2,4-cyclodiphosphate + Reduced flavodoxin (R10859, EC 1.17.7.3). Catalysed by (E)-4-hydroxy-3-methylbut-2-enyl-diphosphate synthase: GbCGDNIH1_0604.
Step 7: 1-Hydroxy-2-methyl-2-butenyl 4-diphosphate <=> Isopentenyl diphosphate. 1-Hydroxy-2-methyl-2-butenyl 4-diphosphate + 2 Reduced ferredoxin + 2 H+ <=> Isopentenyl diphosphate + 2 Oxidized ferredoxin + H2O (R05884, EC 1.17.7.4). Catalysed by 4-hydroxy-3-methylbut-2-en-1-yl diphosphate reductase: GbCGDNIH1_1875.
Step 8: Isopentenyl diphosphate <=> Dimethylallyl diphosphate. Reaction R01123. No gene is listed for this step.

## Lysine biosynthesis, DAP aminotransferase pathway, aspartate => lysine (module M00527, partly present)
Step 1: L-Aspartate <=> 4-Phospho-L-aspartate. Reaction R00480 (GbCGDNIH1_0600), as in step 1 of module M00018.
Step 2: 4-Phospho-L-aspartate <=> L-Aspartate 4-semialdehyde. Reaction R02291 (GbCGDNIH1_2081), as in step 2 of module M00018.
Step 3: L-Aspartate 4-semialdehyde <=> (2S,4S)-4-Hydroxy-2,3,4,5-tetrahydrodipicolinate. L-Aspartate 4-semialdehyde + Pyruvate <=> (2S,4S)-4-Hydroxy-2,3,4,5-tetrahydrodipicolinate + H2O (R10147, EC 4.3.3.7). Catalysed by 4-hydroxy-tetrahydrodipicolinate synthase: GbCGDNIH1_1195.
Step 4: (2S,4S)-4-Hydroxy-2,3,4,5-tetrahydrodipicolinate <=> 2,3,4,5-Tetrahydrodipicolinate. 2,3,4,5-Tetrahydrodipicolinate + NAD+ + H2O <=> (2S,4S)-4-Hydroxy-2,3,4,5-tetrahydrodipicolinate + NADH + H+ (R04198, EC 1.17.1.8). Catalysed by 4-hydroxy-tetrahydrodipicolinate reductase: GbCGDNIH1_2408. Alternatively: 2,3,4,5-Tetrahydrodipicolinate + NADP+ + H2O <=> (2S,4S)-4-Hydroxy-2,3,4,5-tetrahydrodipicolinate + NADPH + H+ (R04199, EC 1.17.1.8). Catalysed by 4-hydroxy-tetrahydrodipicolinate reductase: GbCGDNIH1_2408.
Step 5: 2,3,4,5-Tetrahydrodipicolinate <=> LL-2,6-Diaminoheptanedioate. Reaction R07613. No gene is listed for this step.
Step 6: LL-2,6-Diaminoheptanedioate <=> meso-2,6-Diaminoheptanedioate (R02735, EC 5.1.1.7). Catalysed by diaminopimelate epimerase: GbCGDNIH1_1500.
Step 7: meso-2,6-Diaminoheptanedioate <=> L-Lysine. meso-2,6-Diaminoheptanedioate <=> L-Lysine + CO2 (R00451, EC 4.1.1.20). Catalysed by diaminopimelate decarboxylase: GbCGDNIH1_0129.

## Ubiquinone biosynthesis, prokaryotes, chorismate (+ polyprenyl-PP) => ubiquinol (module M00117, partly present)
Step 1: Chorismate <=> 4-Hydroxybenzoate. 4-Hydroxybenzoate + Pyruvate <=> Chorismate (R01302, EC 4.1.3.40). Catalysed by chorismate lyase / 3-hydroxybenzoate synthase: GbCGDNIH1_0917.
Step 2: 4-Hydroxybenzoate + all-trans-Polyprenyl diphosphate <=> 4-Hydroxy-3-polyprenylbenzoate. all-trans-Polyprenyl diphosphate + 4-Hydroxybenzoate <=> 4-Hydroxy-3-polyprenylbenzoate + Diphosphate (R05000, EC 2.5.1.39). Catalysed by 4-hydroxybenzoate polyprenyltransferase: GbCGDNIH1_2188.
Step 3: 4-Hydroxy-3-polyprenylbenzoate <=> 2-Polyprenylphenol. Reaction R04985. No gene is listed for this step.
Step 4: 2-Polyprenylphenol <=> 2-Polyprenyl-6-hydroxyphenol. Reaction R08768. No gene is listed for this step.
Step 5: 2-Polyprenyl-6-hydroxyphenol <=> 2-Polyprenyl-6-methoxyphenol. 2-Polyprenyl-6-hydroxyphenol + S-Adenosyl-L-methionine <=> 2-Polyprenyl-6-methoxyphenol + S-Adenosyl-L-homocysteine (R08769, EC 2.1.1.222). Catalysed by 2-polyprenyl-6-hydroxyphenyl methylase / 3-demethylubiquinone-9 3-methyltransferase: GbCGDNIH1_0599.
Step 6: 2-Polyprenyl-6-methoxyphenol <=> 2-Methoxy-6-all-trans-polyprenyl-1,4-benzoquinol. 2-Polyprenyl-6-methoxyphenol + Oxygen <=> 2-Methoxy-6-all-trans-polyprenyl-1,4-benzoquinol + H2O (R12658, EC 1.14.13.-). Catalysed by 2-octaprenyl-6-methoxyphenol hydroxylase: GbCGDNIH1_2137.
Step 7: 2-Methoxy-6-all-trans-polyprenyl-1,4-benzoquinol <=> 5-Methoxy-2-methyl-3-(all-trans-polyprenyl)benzene-1,4-diol. S-Adenosyl-L-methionine + 2-Methoxy-6-all-trans-polyprenyl-1,4-benzoquinol <=> S-Adenosyl-L-homocysteine + 5-Methoxy-2-methyl-3-(all-trans-polyprenyl)benzene-1,4-diol (R09737, EC 2.1.1.201). Catalysed by demethylmenaquinone methyltransferase / 2-methoxy-6-polyprenyl-1,4-benzoquinol methylase: GbCGDNIH1_0158.
Step 8: 5-Methoxy-2-methyl-3-(all-trans-polyprenyl)benzene-1,4-diol <=> 3-Demethylubiquinol. 5-Methoxy-2-methyl-3-(all-trans-polyprenyl)benzene-1,4-diol + Reduced acceptor + Oxygen <=> 3-Demethylubiquinol + Acceptor + H2O (R12067, EC 1.14.99.60). Catalysed by 3-demethoxyubiquinol 3-hydroxylase: GbCGDNIH1_0714.
Step 9: 3-Demethylubiquinol <=> Ubiquinol. S-Adenosyl-L-methionine + 3-Demethylubiquinol <=> S-Adenosyl-L-homocysteine + Ubiquinol (R12657, EC 2.1.1.64). Catalysed by 2-polyprenyl-6-hydroxyphenyl methylase / 3-demethylubiquinone-9 3-methyltransferase: GbCGDNIH1_0599.

## Heme biosynthesis, plants and bacteria, glutamate => heme (module M00121, partly present)
Step 1: L-Glutamate <=> L-Glutamyl-tRNA(Glu). tRNA(Glu) + L-Glutamate + ATP <=> L-Glutamyl-tRNA(Glu) + Diphosphate + AMP (R05578, EC 6.1.1.17). Catalysed by glutamyl-tRNA synthetase: GbCGDNIH1_0814, GbCGDNIH1_1416.
Step 2: L-Glutamyl-tRNA(Glu) <=> (S)-4-Amino-5-oxopentanoate. Reaction R04109. No gene is listed for this step.
Step 3: (S)-4-Amino-5-oxopentanoate <=> 5-Aminolevulinate. Reaction R02272. No gene is listed for this step.
Step 4: 5-Aminolevulinate <=> Porphobilinogen. 2 5-Aminolevulinate <=> Porphobilinogen + 2 H2O (R00036, EC 4.2.1.24). Catalysed by porphobilinogen synthase: GbCGDNIH1_1001.
Step 5: Porphobilinogen <=> Hydroxymethylbilane. 4 Porphobilinogen + H2O <=> Hydroxymethylbilane + 4 Ammonia (R00084, EC 2.5.1.61). Catalysed by hydroxymethylbilane synthase: GbCGDNIH1_2424.
Step 6: Hydroxymethylbilane <=> Uroporphyrinogen III. Hydroxymethylbilane <=> Uroporphyrinogen III + H2O (R03165, EC 4.2.1.75). Catalysed by uroporphyrinogen-III synthase: GbCGDNIH1_2423.
Step 7: Uroporphyrinogen III <=> Coproporphyrinogen III. Uroporphyrinogen III <=> Coproporphyrinogen III + 4 CO2 (R03197, EC 4.1.1.37). Catalysed by uroporphyrinogen decarboxylase: GbCGDNIH1_0002.
Step 8: Coproporphyrinogen III <=> Protoporphyrinogen IX. Coproporphyrinogen III + Oxygen <=> Protoporphyrinogen IX + 2 CO2 + 2 H2O (R03220, EC 1.3.3.3). Catalysed by coproporphyrinogen III oxidase: GbCGDNIH1_1722.
Step 9: Protoporphyrinogen IX => Protoporphyrin. Protoporphyrinogen IX + 3 Acceptor <=> Protoporphyrin + 3 Reduced acceptor (R12605, EC 1.3.99.-). Catalysed by protoporphyrinogen IX oxidase: GbCGDNIH1_2432.
Step 10: Protoporphyrin <=> Heme. Protoporphyrin + Fe2+ <=> Heme + 2 H+ (R00310, EC 4.98.1.1). Catalysed by protoporphyrin/coproporphyrin ferrochelatase: GbCGDNIH1_2434.

## Riboflavin biosynthesis, plants and bacteria, GTP => riboflavin/FMN/FAD (module M00125, partly present)
Step 1: GTP <=> 2,5-Diamino-6-(5-phospho-D-ribosylamino)pyrimidin-4(3H)-one. GTP + 4 H2O <=> Formate + 2,5-Diamino-6-(5-phospho-D-ribosylamino)pyrimidin-4(3H)-one + 2 Orthophosphate (R00425, EC 3.5.4.25). Catalysed by 3,4-dihydroxy 2-butanone 4-phosphate synthase / GTP cyclohydrolase II: GbCGDNIH1_1005.
Step 2: 2,5-Diamino-6-(5-phospho-D-ribosylamino)pyrimidin-4(3H)-one <=> 5-Amino-6-(5'-phosphoribosylamino)uracil. Reaction R03459. No gene is listed for this step.
Step 3: 5-Amino-6-(5'-phosphoribosylamino)uracil <=> 5-Amino-6-(5'-phospho-D-ribitylamino)uracil. Reaction R03458. No gene is listed for this step.
Step 4: 5-Amino-6-(5'-phospho-D-ribitylamino)uracil <=> 5-Amino-6-(1-D-ribitylamino)uracil. Reaction R07280. No gene is listed for this step.
Step 5: New starting compound: D-Ribulose 5-phosphate <=> L-3,4-Dihydroxybutan-2-one 4-phosphate. D-Ribulose 5-phosphate <=> L-3,4-Dihydroxybutan-2-one 4-phosphate + Formate (R07281, EC 4.1.99.12). Catalysed by 3,4-dihydroxy 2-butanone 4-phosphate synthase / GTP cyclohydrolase II: GbCGDNIH1_1005.
Step 6: 5-Amino-6-(1-D-ribitylamino)uracil + L-3,4-Dihydroxybutan-2-one 4-phosphate <=> 6,7-Dimethyl-8-(D-ribityl)lumazine. 5-Amino-6-(1-D-ribitylamino)uracil + L-3,4-Dihydroxybutan-2-one 4-phosphate <=> 6,7-Dimethyl-8-(D-ribityl)lumazine + 2 H2O + Orthophosphate (R04457, EC 2.5.1.78). Catalysed by 6,7-dimethyl-8-ribityllumazine synthase: GbCGDNIH1_1004.
Step 7: 6,7-Dimethyl-8-(D-ribityl)lumazine <=> Riboflavin. 2 6,7-Dimethyl-8-(D-ribityl)lumazine <=> Riboflavin + 5-Amino-6-(1-D-ribitylamino)uracil (R00066, EC 2.5.1.9). Catalysed by riboflavin synthase: GbCGDNIH1_1006.
Step 8: Riboflavin <=> FMN. ATP + Riboflavin <=> ADP + FMN (R00549, EC 2.7.1.26). Catalysed by riboflavin kinase / FMN adenylyltransferase: GbCGDNIH1_0467.
Step 9: FMN <=> FAD. ATP + FMN <=> Diphosphate + FAD (R00161, EC 2.7.7.2). Catalysed by riboflavin kinase / FMN adenylyltransferase: GbCGDNIH1_0467.

## Siroheme biosynthesis, glutamyl-tRNA => siroheme (module M00846, partly present)
Step 1: L-Glutamyl-tRNA(Glu) <=> (S)-4-Amino-5-oxopentanoate. Reaction R04109. No gene is listed for this step.
Step 2: (S)-4-Amino-5-oxopentanoate <=> 5-Aminolevulinate. Reaction R02272. No gene is listed for this step.
Step 3: 5-Aminolevulinate <=> Porphobilinogen. Reaction R00036 (GbCGDNIH1_1001), as in step 4 of module M00121.
Step 4: Porphobilinogen <=> Hydroxymethylbilane. Reaction R00084 (GbCGDNIH1_2424), as in step 5 of module M00121.
Step 5: Hydroxymethylbilane <=> Uroporphyrinogen III. Reaction R03165 (GbCGDNIH1_2423), as in step 6 of module M00121.
Step 6: Uroporphyrinogen III <=> Precorrin 2. 2 S-Adenosyl-L-methionine + Uroporphyrinogen III <=> 2 S-Adenosyl-L-homocysteine + Precorrin 2 (R03194, EC 2.1.1.107). Catalysed by uroporphyrin-III C-methyltransferase / precorrin-2 dehydrogenase / sirohydrochlorin ferrochelatase: GbCGDNIH1_0735.
Step 7: Precorrin 2 <=> Sirohydrochlorin. Precorrin 2 + NAD+ <=> Sirohydrochlorin + NADH + H+ (R03947, EC 1.3.1.76). Catalysed by uroporphyrin-III C-methyltransferase / precorrin-2 dehydrogenase / sirohydrochlorin ferrochelatase: GbCGDNIH1_0735.
Step 8: Sirohydrochlorin <=> Siroheme. Siroheme + 2 H+ <=> Fe2+ + Sirohydrochlorin (R02864, EC 4.99.1.4). Catalysed by uroporphyrin-III C-methyltransferase / precorrin-2 dehydrogenase / sirohydrochlorin ferrochelatase: GbCGDNIH1_0735.

## Pantothenate biosynthesis, valine/L-aspartate => pantothenate (module M00119, partly present)
Step 1: L-Valine <=> 3-Methyl-2-oxobutanoic acid. Reaction R01214 (GbCGDNIH1_0739, GbCGDNIH1_0761), as in step 5 of module M00019.
Step 2: 3-Methyl-2-oxobutanoic acid <=> 2-Dehydropantoate. 5,10-Methylenetetrahydrofolate + 3-Methyl-2-oxobutanoic acid + H2O <=> Tetrahydrofolate + 2-Dehydropantoate (R01226, EC 2.1.2.11). Catalysed by 3-methyl-2-oxobutanoate hydroxymethyltransferase: GbCGDNIH1_1251.
Step 3: 2-Dehydropantoate <=> (R)-Pantoate. (R)-Pantoate + NADP+ <=> 2-Dehydropantoate + NADPH + H+ (R02472, EC 1.1.1.169). Catalysed by 2-dehydropantoate 2-reductase: GbCGDNIH1_0789.
Step 4: New starting compound: L-Aspartate <=> beta-Alanine. Reaction R00489. No gene is listed for this step.
Step 5: (R)-Pantoate + beta-Alanine <=> Pantothenate. ATP + (R)-Pantoate + beta-Alanine <=> AMP + Diphosphate + Pantothenate (R02473, EC 6.3.2.1). Catalysed by pantoate--beta-alanine ligase: GbCGDNIH1_0758.

## Aerobactin biosynthesis, lysine => aerobactin (module M00918, partly present)
Step 1: L-Lysine <=> N6-Hydroxy-L-lysine. L-Lysine + Oxygen + NADPH + H+ <=> N6-Hydroxy-L-lysine + NADP+ + H2O (R00448, EC 1.14.13.59). Catalysed by lysine N6-hydroxylase: GbCGDNIH1_2375.
Step 2: N6-Hydroxy-L-lysine <=> N6-Acetyl-N6-hydroxy-L-lysine. Acetyl-CoA + N6-Hydroxy-L-lysine <=> CoA + N6-Acetyl-N6-hydroxy-L-lysine (R03168, EC 2.3.1.102). Catalysed by acetyl CoA:N6-hydroxylysine acetyl transferase: GbCGDNIH1_2377.
Step 3: N6-Acetyl-N6-hydroxy-L-lysine + Citrate <=> N2-Citryl-N6-acetyl-N6-hydroxy-L-lysine. Reaction R10090. No gene is listed for this step.
Step 4: N2-Citryl-N6-acetyl-N6-hydroxy-L-lysine <=> Aerobactin. N2-Citryl-N6-acetyl-N6-hydroxy-L-lysine + N6-Acetyl-N6-hydroxy-L-lysine + ATP <=> Aerobactin + AMP + Diphosphate (R10091, EC 6.3.2.39). Catalysed by aerobactin synthase: GbCGDNIH1_2376.

## C10-C20 isoprenoid biosynthesis, bacteria (module M00364, partly present)
Step 1: Dimethylallyl diphosphate + Isopentenyl diphosphate <=> Geranyl diphosphate. Dimethylallyl diphosphate + Isopentenyl diphosphate <=> Diphosphate + Geranyl diphosphate (R01658, EC 2.5.1.1). Catalysed by farnesyl diphosphate synthase: GbCGDNIH1_0220.
Step 2: Geranyl diphosphate + Isopentenyl diphosphate <=> trans,trans-Farnesyl diphosphate. Geranyl diphosphate + Isopentenyl diphosphate <=> Diphosphate + trans,trans-Farnesyl diphosphate (R02003, EC 2.5.1.10). Catalysed by farnesyl diphosphate synthase: GbCGDNIH1_0220.
Step 3: trans,trans-Farnesyl diphosphate + Isopentenyl diphosphate <=> Geranylgeranyl diphosphate. Reaction R02061. No gene is listed for this step.

## Further reactions
- Geranylgeranyl diphosphate <=> Prephytoene diphosphate. 2 Geranylgeranyl diphosphate <=> Diphosphate + Prephytoene diphosphate (R02065, EC 2.5.1.32). Catalysed by 15-cis-phytoene synthase: GbCGDNIH1_0955.
- Prephytoene diphosphate <=> 15-cis-Phytoene. Prephytoene diphosphate <=> Diphosphate + 15-cis-Phytoene (R04218, EC 2.5.1.32). Catalysed by 15-cis-phytoene synthase: GbCGDNIH1_0955.
- Acetyl-CoA <=> Acetoacetyl-CoA. 2 Acetyl-CoA <=> CoA + Acetoacetyl-CoA (R00238, EC 2.3.1.9). Catalysed by acetyl-CoA C-acetyltransferase: GbCGDNIH1_0447.
- 2-Phosphoglycolate <=> Glycolate. 2-Phosphoglycolate + H2O <=> Glycolate + Orthophosphate (R01334, EC 3.1.3.18). Catalysed by phosphoglycolate phosphatase: GbCGDNIH1_1122, GbCGDNIH1_1240.
- Glycolate + Oxygen <=> Glyoxylate + Hydrogen peroxide (R00475, EC 1.1.3.15). Catalysed by glycolate dehydrogenase FAD-linked subunit: GbCGDNIH1_1230; glycolate dehydrogenase FAD-binding subunit: GbCGDNIH1_1229; glycolate dehydrogenase iron-sulfur subunit: GbCGDNIH1_0886.
- Hydrogen peroxide <=> Oxygen. 2 Hydrogen peroxide <=> Oxygen + 2 H2O (R00009, EC 1.11.1.6). Catalysed by catalase: GbCGDNIH1_1598, GbCGDNIH1_1615, GbCGDNIH1_1969.
- Glyoxylate + L-Glutamate <=> 2-Oxoglutarate + Glycine. Glycine + 2-Oxoglutarate <=> Glyoxylate + L-Glutamate (R00372, EC 2.6.1.44). Catalysed by alanine-glyoxylate transaminase / serine-glyoxylate transaminase / serine-pyruvate transaminase: GbCGDNIH1_0048.
- Glycine <=> L-Serine. 5,10-Methylenetetrahydrofolate + Glycine + H2O <=> Tetrahydrofolate + L-Serine (R00945, EC 2.1.2.1). Catalysed by glycine hydroxymethyltransferase: GbCGDNIH1_1008.
- L-Serine + Glyoxylate <=> Hydroxypyruvate + Glycine (R00588, EC 2.6.1.45). Catalysed by alanine-glyoxylate transaminase / serine-glyoxylate transaminase / serine-pyruvate transaminase: GbCGDNIH1_0048.
- Hydroxypyruvate <=> D-Glycerate. D-Glycerate + NAD+ <=> Hydroxypyruvate + NADH + H+ (R01388, EC 1.1.1.29). Catalysed by glycerate dehydrogenase: GbCGDNIH1_0049.
- Glycine <=> Ammonia. Glycine + Tetrahydrofolate + NAD+ <=> 5,10-Methylenetetrahydrofolate + Ammonia + CO2 + NADH + H+ (R01221, EC 1.4.1.27). Catalysed by dihydrolipoyl dehydrogenase: GbCGDNIH1_1187, GbCGDNIH1_2066; glycine cleavage system T protein (aminomethyltransferase): GbCGDNIH1_1824, GbCGDNIH1_1826.
- Demethylmenaquinol <=> Menaquinol. Demethylmenaquinol + S-Adenosyl-L-methionine <=> Menaquinol + S-Adenosyl-L-homocysteine (R09736, EC 2.1.1.163). Catalysed by demethylmenaquinone methyltransferase / 2-methoxy-6-polyprenyl-1,4-benzoquinol methylase: GbCGDNIH1_0158.
- D-Fructose 6-phosphate <=> D-Mannose 6-phosphate. D-Mannose 6-phosphate <=> D-Fructose 6-phosphate (R00772, EC 5.3.1.8). Catalysed by mannose-1-phosphate guanylyltransferase / mannose-6-phosphate isomerase: GbCGDNIH1_0356.
- D-Mannose 6-phosphate <=> D-Mannose 1-phosphate (R01818, EC 5.4.2.8). Catalysed by phosphomannomutase: GbCGDNIH1_0590.
- D-Mannose 1-phosphate <=> GDP-mannose. GTP + D-Mannose 1-phosphate <=> Diphosphate + GDP-mannose (R00885, EC 2.7.7.13). Catalysed by mannose-1-phosphate guanylyltransferase / mannose-6-phosphate isomerase: GbCGDNIH1_0356.
- Glycine <=> 5-Aminolevulinate. Succinyl-CoA + Glycine <=> 5-Aminolevulinate + CoA + CO2 (R00830, EC 2.3.1.37). Catalysed by 5-aminolevulinate synthase: GbCGDNIH1_0308.
- Anthraniloyl-CoA <=> 2-Methylquinolin-4-ol. Anthraniloyl-CoA + 2 Malonyl-CoA <=> 2-Methylquinolin-4-ol + 3 CO2 + 3 CoA (R12049, EC 2.3.1.-). Catalysed by acyl carrier protein: GbCGDNIH1_0240, GbCGDNIH1_0494, GbCGDNIH1_2209.
- Indoleglycerol phosphate <=> Indole. Indoleglycerol phosphate <=> Indole + D-Glyceraldehyde 3-phosphate (R02340, EC 4.2.1.20). Catalysed by tryptophan synthase alpha chain: GbCGDNIH1_2014; tryptophan synthase beta chain: GbCGDNIH1_2015.
- L-Methionine <=> S-Adenosyl-L-methionine. Orthophosphate + Diphosphate + S-Adenosyl-L-methionine <=> ATP + L-Methionine + H2O (R00177, EC 2.5.1.6). Catalysed by S-adenosylmethionine synthetase: GbCGDNIH1_2399.
- L-Tryptophan <=> Tryptamine. L-Tryptophan <=> Tryptamine + CO2 (R00685, EC 4.1.1.105, 4.1.1.28). Catalysed by aromatic-L-amino-acid/L-tryptophan decarboxylase: GbCGDNIH1_0718.
